One subsystem of Leptospira interrogans serovar Copenhageni str. Fiocruz L1-130 SEED model (ModelSEED/ProjectNotebooks), a genome-scale metabolic model of Leptospira interrogans serovar Copenhageni: 9 reactions and 7 genes.

- Pyruvate + H+ + Glyceraldehyde3-phosphate => CO2 + 1-deoxy-D-xylulose5-phosphate in the cytosol. 1-Deoxy-D-xylulose-5-phosphate pyruvate-lyase (carboxylating) (EC 2.2.1.7), encoded by peg.840.
- NADP + 2-C-methyl-D-erythritol4-phosphate <=> NADPH + H+ + 1-deoxy-D-xylulose5-phosphate in the cytosol. 1-Deoxy-D-xylulose-5-phosphate isomeroreductase (EC 1.1.1.267), encoded by peg.833.
- NADPH + H+ + 1-Hydroxy-2-methyl-2-butenyl 4-diphosphate => H2O + NADP + Isopentenyldiphosphate in the cytosol. isopentenyl-diphosphate:NAD(P)+ oxidoreductase (EC 1.17.1.2), encoded by peg.1488.
- 7 Isopentenyldiphosphate + trans,trans,cis-Geranylgeranyl diphosphate => 7 PPi + Bactoprenyl diphosphate in the cytosol. di-trans,poly-cis-Decaprenyl-diphosphate:isopentenyl-diphosphate (EC 2.5.1.31), encoded by peg.831.
- Isopentenyldiphosphate + Farnesyldiphosphate => PPi + trans,trans,cis-Geranylgeranyl diphosphate in the cytosol. Farnesyl diphosphate:Isopentenyl diphosphate farnesyl transferase (EC 2.5.1.-), encoded by peg.831.
- NADPH + H+ + 1-Hydroxy-2-methyl-2-butenyl 4-diphosphate => H2O + NADP + DMAPP in the cytosol. dimethyallyl diphosphate:NADP+ oxidoreductase (EC 1.17.1.2), encoded by peg.1488.
- CTP + 2-C-methyl-D-erythritol4-phosphate <=> PPi + 4--cytidine5-diphospho-2-C-methyl-D-erythritol in the cytosol. CTP: 2-C-Methyl-D-erythritol 4-phosphate cytidylyltransferase (EC 2.7.7.60), encoded by peg.2540.
- ATP + 4--cytidine5-diphospho-2-C-methyl-D-erythritol <=> ADP + 2-phospho-4--cytidine5-diphospho-2-C-methyl-D-erythritol in the cytosol. ATP: 4-(Cytidine 5'-diphospho)-2-C-methyl-D-erythritol (EC 2.7.1.148), encoded by peg.412.
- 2-phospho-4--cytidine5-diphospho-2-C-methyl-D-erythritol <=> CMP + 2-C-methyl-D-erythritol2-4-cyclodiphosphate in the cytosol. 2-Phospho-4-(cytidine 5'-diphospho)-2-C-methyl-D-erythritol (EC 4.6.1.12), encoded by peg.594.

Subsystem: Mevalonate Branch of Isoprenoid Biosynthesis